A KEGG organism pathway
Organism: Streptomyces violaceusniger (Prokaryotes > Bacteria > Actinomycetota > Streptomyces) (part 3 of 3)
Genes are placed on KEGG's reference pathway by orthology. The organism may not use every step.

Further reactions
- Cholest-4-en-3-one <=> Delta4-Dafachronic acid. Cholest-4-en-3-one + 6 Reduced ferredoxin + 6 H+ + 3 Oxygen <=> Delta4-Dafachronic acid + 6 Oxidized ferredoxin + 4 H2O (R11357, EC 1.14.15.29). Catalysed by cholest-4-en-3-one 26-monooxygenase: Strvi_7419.
- Delta4-Dafachronic acid <=> (25S)-3-Oxocholest-4-en-26-oyl-CoA. ATP + Delta4-Dafachronic acid + CoA <=> AMP + Diphosphate + (25S)-3-Oxocholest-4-en-26-oyl-CoA (R10770, EC 6.2.1.42). Catalysed by 3-oxocholest-4-en-26-oate---CoA ligase: Strvi_5755.
- (25S)-3-Oxocholest-4-en-26-oyl-CoA <=> 3-Oxocholest-4,24-dien-26-oyl-CoA. (25S)-3-Oxocholest-4-en-26-oyl-CoA + Acceptor <=> 3-Oxocholest-4,24-dien-26-oyl-CoA + Reduced acceptor (R13463, EC 1.3.99.-). Catalysed by 3-oxocholest-4-en-26-oyl-CoA dehydrogenase alpha subunit: Strvi_5773; 3-oxocholest-4-en-26-oyl-CoA dehydrogenase beta subunit: Strvi_0285.
- (25R)-3-Oxocholest-4-en-26-oate <=> (25R)-3-Oxocholest-4-en-26-oyl-CoA. (25R)-3-Oxocholest-4-en-26-oate + ATP + CoA <=> (25R)-3-Oxocholest-4-en-26-oyl-CoA + AMP + Diphosphate (R13461, EC 6.2.1.42). Catalysed by 3-oxocholest-4-en-26-oate---CoA ligase: Strvi_5755.
- Pyridoxine <=> Pyridoxal. Pyridoxine + NADP+ <=> Pyridoxal + NADPH + H+ (R01708, EC 1.1.1.65). Catalysed by pyridoxine 4-dehydrogenase: Strvi_0617, Strvi_2767.
- Pyridoxamine <=> Pyridoxal. Pyridoxamine + H2O + Oxygen <=> Pyridoxal + Ammonia + Hydrogen peroxide (R01710, EC 1.4.3.5). Catalysed by pyridoxamine 5'-phosphate oxidase: Strvi_0982, Strvi_4442, Strvi_8707.
- Pyridoxine <=> Pyridoxal. Pyridoxine + Oxygen <=> Pyridoxal + Hydrogen peroxide (R01711, EC 1.4.3.5). Catalysed by pyridoxamine 5'-phosphate oxidase: Strvi_0982, Strvi_4442, Strvi_8707.
- L-Homoserine <=> O-Phospho-L-homoserine. ATP + L-Homoserine <=> ADP + O-Phospho-L-homoserine (R01771, EC 2.7.1.39). Catalysed by homoserine kinase: Strvi_1663.
- O-Phospho-L-homoserine <=> L-Threonine. O-Phospho-L-homoserine + H2O <=> L-Threonine + Orthophosphate (R01466, EC 4.2.3.1). Catalysed by threonine synthase: Strvi_1662, Strvi_7313, Strvi_8757.
- L-Threonine <=> Glycine. L-Threonine <=> Glycine + Acetaldehyde (R00751, EC 4.1.2.48). Catalysed by threonine aldolase: Strvi_4520, Strvi_5837.
- L-Homoserine <=> L-Aspartate 4-semialdehyde. L-Homoserine + NAD+ <=> L-Aspartate 4-semialdehyde + NADH + H+ (R01773, EC 1.1.1.3). Catalysed by homoserine dehydrogenase: Strvi_1661.
- L-Homoserine <=> L-Aspartate 4-semialdehyde. L-Homoserine + NADP+ <=> L-Aspartate 4-semialdehyde + NADPH + H+ (R01775, EC 1.1.1.3). Catalysed by homoserine dehydrogenase: Strvi_1661.
- 3-Hydroxy-9,10-secoandrosta-1,3,5(10)-triene-9,17-dione <=> 3,4-Dihydroxy-9,10-secoandrosta-1,3,5(10)-triene-9,17-dione. 3-Hydroxy-9,10-secoandrosta-1,3,5(10)-triene-9,17-dione + Reduced FMN + Oxygen <=> 3,4-Dihydroxy-9,10-secoandrosta-1,3,5(10)-triene-9,17-dione + FMN + H2O (R09819, EC 1.14.14.12). Catalysed by 3-hydroxy-9,10-secoandrosta-1,3,5(10)-triene-9,17-dione monooxygenase: Strvi_6223.
- 3-[(3aS,4S,7aS)-7a-Methyl-1,5-dioxo-octahydro-1H-inden-4-yl]propanoate <=> 3-[(3aS,4S,7aS)-7a-Methyl-1,5-dioxo-octahydro-1H-inden-4-yl]propanoyl-CoA. ATP + 3-[(3aS,4S,7aS)-7a-Methyl-1,5-dioxo-octahydro-1H-inden-4-yl]propanoate + CoA <=> AMP + Diphosphate + 3-[(3aS,4S,7aS)-7a-Methyl-1,5-dioxo-octahydro-1H-inden-4-yl]propanoyl-CoA (R10769, EC 6.2.1.41). Catalysed by HIP---CoA ligase: Strvi_0995.
- Pectin <=> Pectate. Pectin + n H2O <=> n Methanol + Pectate (R02362, EC 3.1.1.11). Catalysed by pectinesterase: Strvi_4105.
- Pectate <=> 4-(4-Deoxy-alpha-D-gluc-4-enuronosyl)-D-galacturonate. Pectate <=> 4-(4-Deoxy-alpha-D-gluc-4-enuronosyl)-D-galacturonate + Pectate (R02361, EC 4.2.2.2). Catalysed by pectate lyase: Strvi_5407, Strvi_7573; pectate lyase: Strvi_1761.
- L-Rhamnose <=> L-Rhamnulose (R02437, EC 5.3.1.14). Catalysed by L-rhamnose isomerase / sugar isomerase: Strvi_3197.
- L-Rhamnulose <=> L-Rhamnulose 1-phosphate. ATP + L-Rhamnulose <=> ADP + L-Rhamnulose 1-phosphate (R03014, EC 2.7.1.5). Catalysed by rhamnulokinase: Strvi_3195.
- D-Mannonate <=> D-Fructuronate. D-Mannonate + NAD+ <=> D-Fructuronate + NADH + H+ (R02454, EC 1.1.1.57). Catalysed by fructuronate reductase: Strvi_4032, Strvi_5544.
- (4R,7R)-4-Isopropenyl-7-methyl-2-oxo-oxepanone <=> (3R)-6-Hydroxy-3-isopropenyl-heptanoate. (4R,7R)-4-Isopropenyl-7-methyl-2-oxo-oxepanone + H2O <=> (3R)-6-Hydroxy-3-isopropenyl-heptanoate (R06390, EC 3.1.1.83). Catalysed by epsilon-lactone hydrolase: Strvi_6435, Strvi_8470.
- epsilon-Caprolactone <=> 6-Hydroxyhexanoic acid. epsilon-Caprolactone + H2O <=> 6-Hydroxyhexanoic acid (R03751, EC 3.1.1.83). Catalysed by epsilon-lactone hydrolase: Strvi_6435, Strvi_8470.
- N-Succinyl-LL-2,6-diaminoheptanedioate <=> LL-2,6-Diaminoheptanedioate. N-Succinyl-LL-2,6-diaminoheptanedioate + H2O <=> Succinate + LL-2,6-Diaminoheptanedioate (R02734, EC 3.5.1.18). Catalysed by succinyl-diaminopimelate desuccinylase: Strvi_1457.
- LL-2,6-Diaminoheptanedioate <=> meso-2,6-Diaminoheptanedioate (R02735, EC 5.1.1.7). Catalysed by diaminopimelate epimerase: Strvi_2120.
- meso-2,6-Diaminoheptanedioate <=> L-Lysine. meso-2,6-Diaminoheptanedioate <=> L-Lysine + CO2 (R00451, EC 4.1.1.20). Catalysed by diaminopimelate decarboxylase: Strvi_1660, Strvi_3365, Strvi_4470, Strvi_6801, Strvi_8461.
- Vanillate <=> 3,4-Dihydroxybenzoate. Vanillate + Tetrahydrofolate <=> 3,4-Dihydroxybenzoate + 5-Methyltetrahydrofolate (R10136, EC 2.1.1.341). Catalysed by vanillate/3-O-methylgallate O-demethylase: Strvi_6107.
- L-Fuculose 1-phosphate <=> (S)-Lactaldehyde + Glycerone phosphate. L-Fuculose 1-phosphate <=> Glycerone phosphate + (S)-Lactaldehyde (R02262, EC 4.1.2.17). Catalysed by L-fuculose-phosphate aldolase: Strvi_6935.
- D-Fructose <=> D-Fructose 1-phosphate. Protein N(pi)-phospho-L-histidine + D-Fructose <=> Protein histidine + D-Fructose 1-phosphate (R03232, EC 2.7.1.202). Catalysed by fructose PTS system EIIBC or EIIC component: Strvi_1089.
- 2-Carboxy-2,5-dihydro-5-oxofuran-2-acetate <=> 3-Carboxy-cis,cis-muconate (R03307, EC 5.5.1.2). Catalysed by 3-carboxy-cis,cis-muconate cycloisomerase: Strvi_7688.
- 2-Carboxy-2,5-dihydro-5-oxofuran-2-acetate <=> 2-Oxo-2,3-dihydrofuran-5-acetate. 2-Carboxy-2,5-dihydro-5-oxofuran-2-acetate <=> 2-Oxo-2,3-dihydrofuran-5-acetate + CO2 (R03470, EC 4.1.1.44). Catalysed by 4-carboxymuconolactone decarboxylase: Strvi_2786, Strvi_3460; 3-oxoadipate enol-lactonase / 4-carboxymuconolactone decarboxylase: Strvi_2455, Strvi_7689.
- D-Allose 6-phosphate <=> D-Allulose 6-phosphate (R09030, EC 5.3.1.6). Catalysed by ribose 5-phosphate isomerase B: Strvi_0200, Strvi_3308, Strvi_6129, Strvi_7920.
- Geraniol <=> Geranial. Geraniol + NADP+ <=> Geranial + NADPH + H+ (R03581, EC 1.1.1.183). Catalysed by alcohol/geraniol dehydrogenase (NADP+): Strvi_8773.
- 3-Hydroxy-3-(4-methylpent-3-en-1-yl)glutaryl-CoA <=> 7-Methyl-3-oxo-6-octenoyl-CoA. 3-Hydroxy-3-(4-methylpent-3-en-1-yl)glutaryl-CoA <=> 7-Methyl-3-oxo-6-octenoyl-CoA + Acetate (R08090, EC 4.1.3.4). Catalysed by hydroxymethylglutaryl-CoA lyase: Strvi_4435, Strvi_8096.
- 7-Methyl-3-oxo-6-octenoyl-CoA <=> 5-Methylhex-4-enoyl-CoA + Acetyl-CoA. 7-Methyl-3-oxo-6-octenoyl-CoA + CoA <=> 5-Methylhex-4-enoyl-CoA + Acetyl-CoA (R08091, EC 2.3.1.16). Catalysed by acetyl-CoA acyltransferase: Strvi_2296.
- (2E)-5-Methylhexa-2,4-dienoyl-CoA <=> 3-Hydroxy-5-methylhex-4-enoyl-CoA. (2E)-5-Methylhexa-2,4-dienoyl-CoA + H2O <=> 3-Hydroxy-5-methylhex-4-enoyl-CoA (R08093, EC 4.2.1.17). Catalysed by enoyl-CoA hydratase: Strvi_1793; 3-hydroxyacyl-CoA dehydrogenase / enoyl-CoA hydratase / 3-hydroxybutyryl-CoA epimerase: Strvi_2826.
- 3-Hydroxy-5-methylhex-4-enoyl-CoA <=> 5-Methyl-3-oxo-4-hexenoyl-CoA. 3-Hydroxy-5-methylhex-4-enoyl-CoA + NAD+ <=> 5-Methyl-3-oxo-4-hexenoyl-CoA + NADH + H+ (R08094, EC 1.1.1.35). Catalysed by 3-hydroxyacyl-CoA dehydrogenase / enoyl-CoA hydratase / 3-hydroxybutyryl-CoA epimerase: Strvi_2826.
- 5-Methyl-3-oxo-4-hexenoyl-CoA <=> 3-Methylcrotonyl-CoA. 5-Methyl-3-oxo-4-hexenoyl-CoA + CoA <=> 3-Methylcrotonyl-CoA + Acetyl-CoA (R08095, EC 2.3.1.16). Catalysed by acetyl-CoA acyltransferase: Strvi_2296.
- 4-Hydroxyphenylglyoxylate <=> 4-Hydroxybenzaldehyde. 4-Hydroxyphenylglyoxylate <=> 4-Hydroxybenzaldehyde + CO2 (R02672, EC 4.1.1.7). Catalysed by benzoylformate decarboxylase: Strvi_5038.
- O-Phospho-L-serine <=> 3-Phosphonooxypyruvate. O-Phospho-L-serine + 2-Oxoglutarate <=> 3-Phosphonooxypyruvate + L-Glutamate (R04173, EC 2.6.1.52). Catalysed by phosphoserine aminotransferase: Strvi_8718.
- 2,3,4,5-Tetrahydrodipicolinate <=> (2S,4S)-4-Hydroxy-2,3,4,5-tetrahydrodipicolinate. 2,3,4,5-Tetrahydrodipicolinate + NAD+ + H2O <=> (2S,4S)-4-Hydroxy-2,3,4,5-tetrahydrodipicolinate + NADH + H+ (R04198, EC 1.17.1.8). Catalysed by 4-hydroxy-tetrahydrodipicolinate reductase: Strvi_2073.
- 2,3,4,5-Tetrahydrodipicolinate <=> (2S,4S)-4-Hydroxy-2,3,4,5-tetrahydrodipicolinate. 2,3,4,5-Tetrahydrodipicolinate + NADP+ + H2O <=> (2S,4S)-4-Hydroxy-2,3,4,5-tetrahydrodipicolinate + NADPH + H+ (R04199, EC 1.17.1.8). Catalysed by 4-hydroxy-tetrahydrodipicolinate reductase: Strvi_2073.
- 3-Chloro-cis,cis-muconate <=> Protoanemonin. 3-Chloro-cis,cis-muconate <=> Protoanemonin + Hydrochloric acid + CO2 (R05390, EC 5.5.1.1). Catalysed by muconate cycloisomerase: Strvi_5164.
- Protoanemonin <=> cis-Acetylacrylate. Protoanemonin + H2O <=> cis-Acetylacrylate (R05510, EC 3.1.1.45). Catalysed by carboxymethylenebutenolidase: Strvi_5109, Strvi_5479, Strvi_6214, Strvi_6215.
- 2-Pyrone-4,6-dicarboxylate <=> (1E)-4-Oxobut-1-ene-1,2,4-tricarboxylate. 2-Pyrone-4,6-dicarboxylate + H2O <=> (1E)-4-Oxobut-1-ene-1,2,4-tricarboxylate (R04277, EC 3.1.1.57). Catalysed by 2-pyrone-4,6-dicarboxylate lactonase: Strvi_8545.
- 2,3,4,5-Tetrahydrodipicolinate <=> N-Succinyl-2-L-amino-6-oxoheptanedioate. Succinyl-CoA + 2,3,4,5-Tetrahydrodipicolinate + H2O <=> CoA + N-Succinyl-2-L-amino-6-oxoheptanedioate (R04365, EC 2.3.1.117). Catalysed by 2,3,4,5-tetrahydropyridine-2,6-dicarboxylate N-succinyltransferase: Strvi_7006.
- N-Succinyl-LL-2,6-diaminoheptanedioate <=> N-Succinyl-2-L-amino-6-oxoheptanedioate. N-Succinyl-LL-2,6-diaminoheptanedioate + 2-Oxoglutarate <=> N-Succinyl-2-L-amino-6-oxoheptanedioate + L-Glutamate (R04475, EC 2.6.1.17). Catalysed by acetylornithine/N-succinyldiaminopimelate aminotransferase: Strvi_2949; N-succinyldiaminopimelate aminotransferase: Strvi_0490, Strvi_9302.
- 4-Carboxy-4-hydroxy-2-oxoadipate <=> (1E,3E)-4-Hydroxybuta-1,3-diene-1,2,4-tricarboxylate. 4-Carboxy-4-hydroxy-2-oxoadipate <=> (1E)-4-Oxobut-1-ene-1,2,4-tricarboxylate + H2O (R04478, EC 4.2.1.83). Catalysed by 4-oxalmesaconate hydratase: Strvi_8544.
- (1E,3E)-4-Hydroxybuta-1,3-diene-1,2,4-tricarboxylate <=> (1E)-4-Oxobut-1-ene-1,2,4-tricarboxylate. (1E)-4-Oxobut-1-ene-1,2,4-tricarboxylate <=> (1E,3E)-4-Hydroxybuta-1,3-diene-1,2,4-tricarboxylate (R07839, EC 5.3.2.8). Catalysed by 4-oxalomesaconate tautomerase: Strvi_5288.
- cis-4-Carboxymethylenebut-2-en-4-olide <=> 2-Maleylacetate. cis-4-Carboxymethylenebut-2-en-4-olide + H2O <=> 2-Maleylacetate (R03893, EC 3.1.1.45). Catalysed by carboxymethylenebutenolidase: Strvi_5109, Strvi_5479, Strvi_6214, Strvi_6215.
- Chloroacetaldehyde <=> Chloroacetic acid. Chloroacetaldehyde + NAD+ + H2O <=> Chloroacetic acid + NADH + H+ (R05286, EC 1.2.1.3). Catalysed by aldehyde dehydrogenase (NAD+): Strvi_5973, Strvi_6581, Strvi_7409, Strvi_8542, Strvi_8918.
- Chloroacetic acid <=> Glycolate. Chloroacetic acid + H2O <=> Glycolate + Hydrochloric acid (R05287, EC 3.8.1.2, 3.8.1.3). Catalysed by 2-haloacid dehalogenase: Strvi_9110; haloacetate dehalogenase: Strvi_0933.
- 4-Methylmuconolactone <=> 3-Methyl-cis,cis-hexadienedioate (R05300, EC 5.5.1.1). Catalysed by muconate cycloisomerase: Strvi_5164.
- trans-3-Chloro-2-propene-1-ol <=> trans-3-Chloroallyl aldehyde. trans-3-Chloro-2-propene-1-ol + NAD+ <=> trans-3-Chloroallyl aldehyde + NADH + H+ (R05233, EC 1.1.1.1). Catalysed by alcohol dehydrogenase: Strvi_4446; S-(hydroxymethyl)glutathione dehydrogenase / alcohol dehydrogenase: Strvi_4559, Strvi_7392; alcohol dehydrogenase, propanol-preferring: Strvi_3326, Strvi_4394, Strvi_7974.
- trans-3-Chloroallyl aldehyde <=> trans-3-Chloroacrylic acid. trans-3-Chloroallyl aldehyde + H2O <=> trans-3-Chloroacrylic acid + 2 H+ (R05237, EC 1.2.1.3). Catalysed by aldehyde dehydrogenase (NAD+): Strvi_5973, Strvi_6581, Strvi_7409, Strvi_8542, Strvi_8918.
- cis-3-Chloro-2-propene-1-ol <=> cis-3-Chloroallyl aldehyde. cis-3-Chloro-2-propene-1-ol + NAD+ <=> cis-3-Chloroallyl aldehyde + NADH + H+ (R05234, EC 1.1.1.1). Catalysed by alcohol dehydrogenase: Strvi_4446; S-(hydroxymethyl)glutathione dehydrogenase / alcohol dehydrogenase: Strvi_4559, Strvi_7392; alcohol dehydrogenase, propanol-preferring: Strvi_3326, Strvi_4394, Strvi_7974.
- cis-3-Chloroallyl aldehyde <=> cis-3-Chloroacrylic acid. cis-3-Chloroallyl aldehyde + H2O <=> cis-3-Chloroacrylic acid + 2 H+ (R05238, EC 1.2.1.3). Catalysed by aldehyde dehydrogenase (NAD+): Strvi_5973, Strvi_6581, Strvi_7409, Strvi_8542, Strvi_8918.
- 2,4-Dichlorophenol <=> 3,5-Dichlorocatechol. 2,4-Dichlorophenol + Oxygen + NADPH + H+ <=> 3,5-Dichlorocatechol + NADP+ + H2O (R03997, EC 1.14.13.20). Catalysed by 2,4-dichlorophenol 6-monooxygenase: Strvi_3710, Strvi_4586.
- Phenylacetaldehyde <=> Phenylacetic acid. Phenylacetaldehyde + NAD+ + H2O <=> Phenylacetic acid + NADH + H+ (R02536, EC 1.2.1.39). Catalysed by phenylacetaldehyde dehydrogenase: Strvi_0970.
- Benzoylacetyl-CoA <=> Benzoyl-CoA. Benzoylacetyl-CoA + CoA <=> Benzoyl-CoA + Acetyl-CoA (R05506, EC 2.3.1.16). Catalysed by acetyl-CoA acyltransferase: Strvi_2296.
- 3-(2,3-Dihydroxyphenyl)propanoate <=> 2-Hydroxy-6-oxonona-2,4-diene-1,9-dioate. 3-(2,3-Dihydroxyphenyl)propanoate + Oxygen <=> 2-Hydroxy-6-oxonona-2,4-diene-1,9-dioate (R04376, EC 1.13.11.16). Catalysed by 2,3-dihydroxyphenylpropionate 1,2-dioxygenase: Strvi_4245.
- 3-(3-Hydroxyphenyl)propanoic acid <=> 3-(2,3-Dihydroxyphenyl)propanoate. 3-(3-Hydroxyphenyl)propanoic acid + Oxygen + NADH + H+ <=> 3-(2,3-Dihydroxyphenyl)propanoate + H2O + NAD+ (R06786, EC 1.14.13.127). Catalysed by 3-(3-hydroxy-phenyl)propionate hydroxylase: Strvi_2104.
- Phenylpropanoate <=> cis-3-(Carboxy-ethyl)-3,5-cyclo-hexadiene-1,2-diol. Phenylpropanoate + Oxygen + NADH + H+ <=> cis-3-(Carboxy-ethyl)-3,5-cyclo-hexadiene-1,2-diol + NAD+ (R06782, EC 1.14.12.19). Catalysed by 3-phenylpropionate/trans-cinnamate dioxygenase ferredoxin reductase component: Strvi_4591, Strvi_5716, Strvi_7189, Strvi_7637; 3-phenylpropionate/trans-cinnamate dioxygenase ferredoxin component: Strvi_5717, Strvi_7013.
- 4-Chlorophenol <=> 4-Chlorocatechol. 4-Chlorophenol + Oxygen + NADPH + H+ <=> 4-Chlorocatechol + NADP+ + H2O (R05441, EC 1.14.13.20). Catalysed by 2,4-dichlorophenol 6-monooxygenase: Strvi_3710, Strvi_4586.
- cis-2-Chloro-4-carboxymethylenebut-2-en-1,4-olide <=> 2-Chloromaleylacetate. cis-2-Chloro-4-carboxymethylenebut-2-en-1,4-olide + H2O <=> 2-Chloromaleylacetate (R05511, EC 3.1.1.45). Catalysed by carboxymethylenebutenolidase: Strvi_5109, Strvi_5479, Strvi_6214, Strvi_6215.
- trans-4-Carboxymethylenebut-2-en-4-olide <=> 2-Maleylacetate. trans-4-Carboxymethylenebut-2-en-4-olide + H2O <=> 2-Maleylacetate (R06838, EC 3.1.1.45). Catalysed by carboxymethylenebutenolidase: Strvi_5109, Strvi_5479, Strvi_6214, Strvi_6215.
- D-Mannonate <=> 2-Dehydro-3-deoxy-D-gluconate. D-Mannonate <=> 2-Dehydro-3-deoxy-D-gluconate + H2O (R05606, EC 4.2.1.8). Catalysed by mannonate dehydratase: Strvi_4033, Strvi_4284, Strvi_5543, Strvi_5959.
- (4S,7R)-4-Isopropenyl-7-methyl-2-oxo-oxepanone <=> (3S)-6-Hydroxy-3-isopropenyl-heptanoate. (4S,7R)-4-Isopropenyl-7-methyl-2-oxo-oxepanone + H2O <=> (3S)-6-Hydroxy-3-isopropenyl-heptanoate (R06392, EC 3.1.1.83). Catalysed by epsilon-lactone hydrolase: Strvi_6435, Strvi_8470.
- 2,5-Dichloro-carboxymethylenebut-2-en-4-olide <=> 2,5-Dichloro-4-oxohex-2-enedioate. 2,5-Dichloro-carboxymethylenebut-2-en-4-olide + H2O <=> 2,5-Dichloro-4-oxohex-2-enedioate (R06835, EC 3.1.1.45). Catalysed by carboxymethylenebutenolidase: Strvi_5109, Strvi_5479, Strvi_6214, Strvi_6215.
- 1-Hydroxymethylnaphthalene <=> 1-Naphthaldehyde. 1-Hydroxymethylnaphthalene + NAD+ <=> 1-Naphthaldehyde + NADH + H+ (R06917, EC 1.1.1.1). Catalysed by alcohol dehydrogenase: Strvi_4446; S-(hydroxymethyl)glutathione dehydrogenase / alcohol dehydrogenase: Strvi_4559, Strvi_7392; alcohol dehydrogenase, propanol-preferring: Strvi_3326, Strvi_4394, Strvi_7974.
- (2-Naphthyl)methanol <=> 2-Naphthaldehyde. (2-Naphthyl)methanol + NAD+ <=> 2-Naphthaldehyde + NADH + H+ (R06927, EC 1.1.1.1). Catalysed by alcohol dehydrogenase: Strvi_4446; S-(hydroxymethyl)glutathione dehydrogenase / alcohol dehydrogenase: Strvi_4559, Strvi_7392; alcohol dehydrogenase, propanol-preferring: Strvi_3326, Strvi_4394, Strvi_7974.
- Phenylacetonitrile <=> 2-Phenylacetamide. Phenylacetonitrile + H2O <=> 2-Phenylacetamide (R07854, EC 4.2.1.84). Catalysed by nitrile hydratase subunit alpha: Strvi_5572; nitrile hydratase subunit beta: Strvi_5573.
- 2-Phenylacetamide <=> Phenylacetic acid. 2-Phenylacetamide + H2O <=> Phenylacetic acid + Ammonia (R02540, EC 3.5.1.4). Catalysed by amidase: Strvi_3253, Strvi_6178, Strvi_6244, Strvi_8603, Strvi_9067, Strvi_9243.
- alpha-Oxo-benzeneacetic acid <=> Benzaldehyde. alpha-Oxo-benzeneacetic acid <=> Benzaldehyde + CO2 (R01764, EC 4.1.1.7). Catalysed by benzoylformate decarboxylase: Strvi_5038.
- Bromoxynil <=> 3,5-Dibromo-4-hydroxybenzamide. Bromoxynil + H2O <=> 3,5-Dibromo-4-hydroxybenzamide (R07780, EC 4.2.1.84). Catalysed by nitrile hydratase subunit alpha: Strvi_5572; nitrile hydratase subunit beta: Strvi_5573.
- Thiobenzamide <=> Thiobenzamide S-oxide. Thiobenzamide + Oxygen + NADPH + H+ <=> Thiobenzamide S-oxide + NADP+ + H2O (R07836, EC 1.14.13.-). Catalysed by monooxygenase: Strvi_6578.
- Thiobenzamide S-oxide <=> Thiobenzamide S,S-dioxide. Thiobenzamide S-oxide + NADPH + H+ + Oxygen <=> Thiobenzamide S,S-dioxide + NADP+ + H2O (R07837, EC 1.14.13.-). Catalysed by monooxygenase: Strvi_6578.
- Benzonitrile <=> Benzamide. Benzonitrile + H2O <=> Benzamide (R05596, EC 4.2.1.84). Catalysed by nitrile hydratase subunit alpha: Strvi_5572; nitrile hydratase subunit beta: Strvi_5573.
- Benzamide <=> Benzoate. Benzamide + H2O <=> Benzoate + Ammonia (R05590, EC 3.5.1.4). Catalysed by amidase: Strvi_3253, Strvi_6178, Strvi_6244, Strvi_8603, Strvi_9067, Strvi_9243.
- Trinitrotoluene <=> 4-Hydroxylamino-2,6-dinitrotoluene. Trinitrotoluene + 2 NADPH + 2 H+ <=> 4-Hydroxylamino-2,6-dinitrotoluene + 2 NADP+ + H2O (R08014, EC 1.-.-.-). Catalysed by N-ethylmaleimide reductase: Strvi_6007, Strvi_6900, Strvi_7123.
- Trinitrotoluene <=> 4-Hydroxylamino-2,6-dinitrotoluene. Trinitrotoluene + 2 NADH + 2 H+ <=> 4-Hydroxylamino-2,6-dinitrotoluene + 2 NAD+ + H2O (R08017, EC 1.-.-.-). Catalysed by N-ethylmaleimide reductase: Strvi_6007, Strvi_6900, Strvi_7123.
- Trinitrotoluene <=> 2-Hydroxylamino-4,6-dinitrotoluene. Trinitrotoluene + 2 NADH + 2 H+ <=> 2-Hydroxylamino-4,6-dinitrotoluene + 2 NAD+ + H2O (R08042, EC 1.-.-.-). Catalysed by N-ethylmaleimide reductase: Strvi_6007, Strvi_6900, Strvi_7123.
- Nerol <=> cis-Citral. Nerol + NADP+ <=> cis-Citral + NADPH + H+ (R08083, EC 1.1.1.183). Catalysed by alcohol/geraniol dehydrogenase (NADP+): Strvi_8773.
- 5-Fluoromuconolactone <=> 2-Maleylacetate. 5-Fluoromuconolactone + H2O <=> 2-Maleylacetate + Hydrofluoric acid (R08120, EC 3.1.1.45). Catalysed by carboxymethylenebutenolidase: Strvi_5109, Strvi_5479, Strvi_6214, Strvi_6215.
- 3-Fluoro-cis,cis-muconate <=> 4-Fluoromuconolactone (R08116, EC 5.5.1.1). Catalysed by muconate cycloisomerase: Strvi_5164.
- 4-Fluoromuconolactone <=> 2-Maleylacetate. 4-Fluoromuconolactone + H2O <=> 2-Maleylacetate + Hydrofluoric acid (R08121, EC 3.1.1.45). Catalysed by carboxymethylenebutenolidase: Strvi_5109, Strvi_5479, Strvi_6214, Strvi_6215.
- L-Fucose <=> L-Fucono-1,5-lactone. L-Fucose + NAD+ <=> L-Fucono-1,5-lactone + NADH + H+ (R08926, EC 1.1.1.122). Catalysed by D-threo-aldose 1-dehydrogenase: Strvi_6020, Strvi_6671.
- L-Fucono-1,5-lactone <=> L-Fuconate. L-Fucono-1,5-lactone + H2O <=> L-Fuconate (R10689, EC 3.1.1.120). Catalysed by L-fucono-1,5-lactonase: Strvi_6670.
- L-Fuconate <=> 2-Dehydro-3-deoxy-L-fuconate. L-Fuconate <=> 2-Dehydro-3-deoxy-L-fuconate + H2O (R03688, EC 4.2.1.68). Catalysed by L-fuconate dehydratase: Strvi_6676.
- 2,3,5-Trichlorodienelactone <=> 2,3,5-Trichloromaleylacetate. 2,3,5-Trichlorodienelactone + H2O <=> 2,3,5-Trichloromaleylacetate (R09136, EC 3.1.1.45). Catalysed by carboxymethylenebutenolidase: Strvi_5109, Strvi_5479, Strvi_6214, Strvi_6215.
- 3-Chloro-2-methyldienelactone <=> 3-Chloro-2-methylmaleylacetate. 3-Chloro-2-methyldienelactone + H2O <=> 3-Chloro-2-methylmaleylacetate (R09220, EC 3.1.1.45). Catalysed by carboxymethylenebutenolidase: Strvi_5109, Strvi_5479, Strvi_6214, Strvi_6215.
- 2-Chloro-5-methyl-cis-dienelactone <=> 2-Chloro-5-methylmaleylacetate. 2-Chloro-5-methyl-cis-dienelactone + H2O <=> 2-Chloro-5-methylmaleylacetate (R09222, EC 3.1.1.45). Catalysed by carboxymethylenebutenolidase: Strvi_5109, Strvi_5479, Strvi_6214, Strvi_6215.
- 3-O-Methylgallate <=> Gallate. 3-O-Methylgallate + Tetrahydrofolate <=> Gallate + 5-Methyltetrahydrofolate (R09271, EC 2.1.1.341). Catalysed by vanillate/3-O-methylgallate O-demethylase: Strvi_6107.
- 1D-chiro-Inositol <=> 1-Keto-D-chiro-inositol. 1D-chiro-Inositol + NAD+ <=> 1-Keto-D-chiro-inositol + NADH + H+ (R09951, EC 1.1.1.369). Catalysed by myo-inositol 2-dehydrogenase / D-chiro-inositol 1-dehydrogenase: Strvi_4189, Strvi_4975, Strvi_5316, Strvi_8023.
- 5-Androstene-3,17-dione <=> Androstenedione (R09955, EC 5.3.3.1). Catalysed by steroid Delta-isomerase: Strvi_3968, Strvi_3969.
- Methanesulfonic acid <=> Sulfite. Methanesulfonic acid + Reduced FMN + Oxygen <=> FMN + Sulfite + H2O + Formaldehyde (R10206, EC 1.14.14.34, 1.14.14.5). Catalysed by FMN reductase: Strvi_2797; alkanesulfonate monooxygenase: Strvi_2795, Strvi_4228, Strvi_4433, Strvi_5090.
- 2-Furoate <=> 2-Furoyl-CoA. ATP + 2-Furoate + CoA <=> AMP + Diphosphate + 2-Furoyl-CoA (R02986, EC 6.2.1.31). Catalysed by 2-furoate---CoA ligase: Strvi_4350.
- 2-Furoyl-CoA <=> S-(5-Hydroxy-2-furoyl)-CoA. 2-Furoyl-CoA + Acceptor + H2O <=> S-(5-Hydroxy-2-furoyl)-CoA + Reduced acceptor (R02987, EC 1.3.99.8). Catalysed by 2-furoyl-CoA dehydrogenase large subunit: Strvi_4351; 2-furoyl-CoA dehydrogenase FAD binding subunit: Strvi_4353.
- 2-Oxoglutaryl-CoA <=> 2-Oxoglutarate. 2-Oxoglutaryl-CoA + H2O <=> 2-Oxoglutarate + CoA (R10210). Catalysed by 2-oxoglutaroyl-CoA hydrolase: Strvi_4352.
- 3,24-Dioxocholest-4-en-26-oyl-CoA <=> 3-Oxochol-4-en-24-oyl-CoA. 3,24-Dioxocholest-4-en-26-oyl-CoA + CoA <=> 3-Oxochol-4-en-24-oyl-CoA + Propanoyl-CoA (R13467, EC 2.3.1.16). Catalysed by acetyl-CoA acyltransferase: Strvi_2296.
- 3,22-Dioxochol-4-en-24-oyl-CoA <=> 3-Oxopregnene-20-carboxyl-CoA. 3,22-Dioxochol-4-en-24-oyl-CoA + CoA <=> 3-Oxopregnene-20-carboxyl-CoA + Acetyl-CoA (R13471, EC 2.3.1.16). Catalysed by acetyl-CoA acyltransferase: Strvi_2296.
- 3-Oxo-4,17-pregnadiene-20-carboxyl-CoA <=> 17-Hydroxy-3-oxo-4-pregnene-20-carboxyl-CoA. 3-Oxo-4,17-pregnadiene-20-carboxyl-CoA + H2O <=> 17-Hydroxy-3-oxo-4-pregnene-20-carboxyl-CoA (R13473, EC 4.2.1.-). Catalysed by 3-oxo-4,17-pregnadiene-20-carboxyl-CoA hydratase alpha subunit: Strvi_9131; 3-oxo-4,17-pregnadiene-20-carboxyl-CoA hydratase beta subunit: Strvi_9130.
- 17-Hydroxy-3-oxo-4-pregnene-20-carboxyl-CoA <=> Androstenedione. 17-Hydroxy-3-oxo-4-pregnene-20-carboxyl-CoA <=> Androstenedione + Propanoyl-CoA (R13474, EC 4.1.3.-). Catalysed by 17-hydroxy-3-oxo-4-pregnene-20-carboxyl-CoA lyase: Strvi_9129.
- 3-[(3aS,4S,5R,7aS)-5-Hydroxy-7a-methyl-1-oxooctahydro-1H-inden-4-yl]-3-oxopropanoyl-CoA <=> (3aS,4S,5R,7aS)-5-Hydroxy-7a-methyl-1-oxooctahydro-1H-indene-4-carboxyl-CoA + Acetyl-CoA. 3-[(3aS,4S,5R,7aS)-5-Hydroxy-7a-methyl-1-oxooctahydro-1H-inden-4-yl]-3-oxopropanoyl-CoA + CoA <=> (3aS,4S,5R,7aS)-5-Hydroxy-7a-methyl-1-oxooctahydro-1H-indene-4-carboxyl-CoA + Acetyl-CoA (R13479, EC 2.3.1.16). Catalysed by acetyl-CoA acyltransferase: Strvi_2296.
- 9-Carboxy-6-methyl-3,7-dioxononanoyl-CoA <=> 7-Carboxy-4-methyl-5-oxoheptanoyl-CoA. 9-Carboxy-6-methyl-3,7-dioxononanoyl-CoA + CoA <=> 7-Carboxy-4-methyl-5-oxoheptanoyl-CoA + Acetyl-CoA (R13483, EC 2.3.1.16). Catalysed by acetyl-CoA acyltransferase: Strvi_2296.

Other genes on the map
- Strvi_4773: RbsD or FucU transport [K02431; EC 5.1.3.29]
- Strvi_4590: ferredoxin [K04755]
- Strvi_2798: Luciferase-like, subgroup [K17228; EC 1.14.14.35]

This pathway is Microbial metabolism in diverse environments - Streptomyces violaceusniger.
KEGG pathway svl01120

Modules complete in this genome
- Ectoine biosynthesis, aspartate => ectoine (M00033)
- Pentose phosphate pathway (Pentose phosphate cycle) (M00004)
- Pentose phosphate pathway, oxidative phase, glucose-6P => ribulose-5P (M00006)
- Pentose phosphate pathway, non-oxidative phase, fructose-6P => ribose-5P (M00007)
- Assimilatory sulfate reduction, sulfate => H2S (M00176)
- Trans-cinnamate degradation, trans-cinnamate => acetyl-CoA (M00545)
- Phosphate acetyltransferase-acetate kinase pathway, acetyl-CoA => acetate (M00579)
- CAM (Crassulacean acid metabolism), dark (M00168)
